heterolactic fermentation in an organism or community that the file does not name
Subsystem of BU (cumbof/muODE), a genome-scale metabolic model of an organism or community that the file does not name. It holds 84 reactions and 18 genes.

1. ATP:D-glucose 6-phosphotransferase, EC 2.7.1.1, 2.7.1.2
   D-Glucose + ATP → H+ + ADP + D-glucose-6-phosphate  (cytosol)
   Genes: CP102263_1_436

2. D-glucose-6-phosphate aldose-ketose-isomerase, EC 5.3.1.9
   D-glucose-6-phosphate ⇌ D-fructose-6-phosphate  (cytosol)
   Genes: CP102263_1_1572 or CP102263_1_3765

3. beta-D-Glucose 6-phosphate ketol-isomerase, EC 5.3.1.9
   beta-D-Glucose 6-phosphate ⇌ D-fructose-6-phosphate  (cytosol)
   Genes: CP102263_1_1572 or CP102263_1_3765

4. D-glucose-6-phosphate:NADP+ 1-oxidoreductase, EC 1.1.1.49
   NADP + D-glucose-6-phosphate ⇌ H+ + NADPH + 6-phospho-D-glucono-1-5-lactone  (cytosol)
   Genes: CP102263_1_2359

5. 6-Phospho-D-glucono-1,5-lactone lactonohydrolase, EC 3.1.1.31
   H2O + 6-phospho-D-glucono-1-5-lactone → H+ + 6-Phospho-D-gluconate  (cytosol)
   Genes: CP102263_1_3582

6. beta-D-Glucose-6-phosphate:NADP+ 1-oxoreductase, EC 1.1.1.49
   NADP + beta-D-Glucose 6-phosphate ⇌ H+ + NADPH + 6-phospho-D-glucono-1-5-lactone  (cytosol)
   Genes: CP102263_1_2359

7. D-glucose-6-phosphate:NADP+ 1-oxidoreductase, EC 1.1.1.49
   NADP + 6-O-phosphonato-alpha-D-glucopyranose ⇌ H+ + NADPH + 6-phospho-D-glucono-1-5-lactone  (cytosol)
   Genes: CP102263_1_2359

8. alpha-D-Glucose 6-phosphate ketol-isomerase, EC 5.3.1.9
   D-glucose-6-phosphate ⇌ beta-D-Glucose 6-phosphate  (cytosol)
   Genes: CP102263_1_1572 or CP102263_1_3765

9. 2-phospho-D-glycerate hydro-lyase (phosphoenolpyruvate-forming), EC 4.2.1.11
   2-Phospho-D-glycerate ⇌ H2O + Phosphoenolpyruvate  (cytosol)
   Genes: CP102263_1_2128 or CP102263_1_3385

10. ATP:pyruvate 2-O-phosphotransferase, EC 2.7.1.40
   H+ + ADP + Phosphoenolpyruvate → Pyruvate + ATP  (cytosol)
   Genes: CP102263_1_765

11. (R)-Lactate:NAD+ oxidoreductase, EC 1.1.1.28
   NAD + D-Lactate ⇌ Pyruvate + H+ + NADH  (cytosol)
   Genes: CP102263_1_3396

12. GTP:pyruvate 2-O-phosphotransferase, EC 2.7.1.40
   H+ + Phosphoenolpyruvate + GDP → Pyruvate + GTP  (cytosol)
   Genes: CP102263_1_765

13. CTP:pyruvate 2-O-phosphotransferase, EC 2.7.1.40
   H+ + Phosphoenolpyruvate + CDP → Pyruvate + CTP  (cytosol)
   Genes: CP102263_1_765

14. UTP:pyruvate 2-O-phosphotransferase, EC 2.7.1.40
   H+ + UDP + Phosphoenolpyruvate → Pyruvate + UTP  (cytosol)
   Genes: CP102263_1_765

15. ITP:pyruvate 2-O-phosphotransferase, EC 2.7.1.40
   H+ + Phosphoenolpyruvate + IDP → Pyruvate + ITP  (cytosol)
   Genes: CP102263_1_765

16. ITP:D-glucose 6-phosphotransferase, EC 2.7.1.1, 2.7.1.2
   D-Glucose + ITP → H+ + D-glucose-6-phosphate + IDP  (cytosol)
   Genes: CP102263_1_436

17. ITP:D-fructose 6-phosphotransferase, EC 2.7.1.1, 2.7.1.2
   D-Fructose + ITP → H+ + IDP + D-fructose-6-phosphate  (cytosol)
   Genes: CP102263_1_436

18. ITP:D-mannose 6-phosphotransferase, EC 2.7.1.1, 2.7.1.2
   ITP + D-Mannose → H+ + IDP + D-mannose-6-phosphate  (cytosol)
   Genes: CP102263_1_436

19. ITP:D-glucosamine 6-phosphotransferase, EC 2.7.1.1, 2.7.1.2
   ITP + GLUM → H+ + IDP + D-Glucosamine phosphate  (cytosol)
   Genes: CP102263_1_436

20. ITP:D-hexose 6-phosphotransferase, EC 2.7.1.1, 2.7.1.2
   ITP + D-Hexose → IDP + D-Hexose 6-phosphate  (cytosol)
   Genes: CP102263_1_436

21. ITP:D-hexose 6-phosphotransferase, EC 2.7.1.1, 2.7.1.2
   ITP + Sorbitol → H+ + IDP + Sorbitol 6-phosphate  (cytosol)
   Genes: CP102263_1_436

22. ITP:D-glucose 6-phosphotransferase, EC 2.7.1.1, 2.7.1.2
   ITP + ALPHA-D-GLUCOSE → H+ + IDP + 6-O-phosphonato-alpha-D-glucopyranose  (cytosol)
   Genes: CP102263_1_436

23. alpha-D-Glucose 6-phosphate ketol-isomerase, EC 5.3.1.9
   6-O-phosphonato-alpha-D-glucopyranose ⇌ 6-O-phosphonato-beta-D-fructofuranose  (cytosol)
   Genes: CP102263_1_1572 or CP102263_1_3765

24. ITP:D-glucose 6-phosphotransferase, EC 2.7.1.1, 2.7.1.2
   beta-D-Glucose + ITP → H+ + IDP + beta-D-Glucose 6-phosphate  (cytosol)
   Genes: CP102263_1_436

25. ITP:D-fructose 6-phosphotransferase, EC 2.7.1.1, 2.7.1.2
   D-Fructose + ITP → H+ + IDP + 6-O-phosphonato-beta-D-fructofuranose  (cytosol)
   Genes: CP102263_1_436

26. ITP:D-mannose 6-phosphotransferase, EC 2.7.1.1, 2.7.1.2
   ITP + ALPHA-D-MANNOSE → H+ + IDP + D-mannose-6-phosphate  (cytosol)
   Genes: CP102263_1_436

27. ITP:D-mannose 6-phosphotransferase, EC 2.7.1.1, 2.7.1.2
   ITP + beta-D-Mannose → H+ + IDP + D-mannose-6-phosphate  (cytosol)
   Genes: CP102263_1_436

28. ITP:D-glucosamine 6-phosphotransferase, EC 2.7.1.1, 2.7.1.2
   ITP + beta-D-Glucosamine → H+ + IDP + D-Glucosamine phosphate  (cytosol)
   Genes: CP102263_1_436

29. dATP:pyruvate 2-O-phosphotransferase, EC 2.7.1.40
   H+ + Phosphoenolpyruvate + dADP → Pyruvate + dATP  (cytosol)
   Genes: CP102263_1_765

30. dATP:D-glucose 6-phosphotransferase, EC 2.7.1.1, 2.7.1.2
   D-Glucose + dATP → H+ + D-glucose-6-phosphate + dADP  (cytosol)
   Genes: CP102263_1_436

31. dATP:D-fructose 6-phosphotransferase, EC 2.7.1.1, 2.7.1.2
   D-Fructose + dATP → H+ + D-fructose-6-phosphate + dADP  (cytosol)
   Genes: CP102263_1_436

32. dATP:D-mannose 6-phosphotransferase, EC 2.7.1.1, 2.7.1.2
   dATP + D-Mannose → H+ + D-mannose-6-phosphate + dADP  (cytosol)
   Genes: CP102263_1_436

33. dATP:D-glucosamine 6-phosphotransferase, EC 2.7.1.1, 2.7.1.2
   dATP + GLUM → H+ + D-Glucosamine phosphate + dADP  (cytosol)
   Genes: CP102263_1_436

34. dATP:D-hexose 6-phosphotransferase, EC 2.7.1.1, 2.7.1.2
   dATP + D-Hexose → dADP + D-Hexose 6-phosphate  (cytosol)
   Genes: CP102263_1_436

35. dATP:D-hexose 6-phosphotransferase, EC 2.7.1.1, 2.7.1.2
   dATP + Sorbitol → H+ + dADP + Sorbitol 6-phosphate  (cytosol)
   Genes: CP102263_1_436

36. dATP:D-glucose 6-phosphotransferase, EC 2.7.1.1, 2.7.1.2
   dATP + ALPHA-D-GLUCOSE → H+ + dADP + 6-O-phosphonato-alpha-D-glucopyranose  (cytosol)
   Genes: CP102263_1_436

37. dATP:D-glucose 6-phosphotransferase, EC 2.7.1.1, 2.7.1.2
   beta-D-Glucose + dATP → H+ + dADP + beta-D-Glucose 6-phosphate  (cytosol)
   Genes: CP102263_1_436

38. dATP:D-fructose 6-phosphotransferase, EC 2.7.1.1, 2.7.1.2
   D-Fructose + dATP → H+ + dADP + 6-O-phosphonato-beta-D-fructofuranose  (cytosol)
   Genes: CP102263_1_436

39. dATP:D-mannose 6-phosphotransferase, EC 2.7.1.1, 2.7.1.2
   dATP + ALPHA-D-MANNOSE → H+ + D-mannose-6-phosphate + dADP  (cytosol)
   Genes: CP102263_1_436

40. dATP:D-mannose 6-phosphotransferase, EC 2.7.1.1, 2.7.1.2
   dATP + beta-D-Mannose → H+ + D-mannose-6-phosphate + dADP  (cytosol)
   Genes: CP102263_1_436

41. dATP:D-glucosamine 6-phosphotransferase, EC 2.7.1.1, 2.7.1.2
   dATP + beta-D-Glucosamine → H+ + D-Glucosamine phosphate + dADP  (cytosol)
   Genes: CP102263_1_436

42. dGTP:pyruvate 2-O-phosphotransferase, EC 2.7.1.40
   H+ + Phosphoenolpyruvate + dGDP → Pyruvate + dGTP  (cytosol)
   Genes: CP102263_1_765

43. NTP:pyruvate O2-phosphotransferase, EC 2.7.1.40
   H+ + Phosphoenolpyruvate + NDP → Pyruvate + NTP  (cytosol)
   Genes: CP102263_1_765

44. Ethanol:NAD+ oxidoreductase, EC 1.1.1.1
   NAD + Ethanol ⇌ H+ + NADH + Acetaldehyde  (cytosol)
   Genes: CP102263_1_448

45. acetaldehyde:NAD+ oxidoreductase (CoA-acetylating), EC 1.2.1.10
   NAD + CoA + Acetaldehyde ⇌ H+ + NADH + Acetyl-CoA  (cytosol)

46. acetyl-CoA:phosphate acetyltransferase, EC 2.3.1.8
   Phosphate + Acetyl-CoA ⇌ CoA + Acetylphosphate  (cytosol)
   Genes: CP102263_1_497

47. ATP:D-fructose 6-phosphotransferase, EC 2.7.1.1, 2.7.1.2
   ATP + D-Fructose → H+ + ADP + D-fructose-6-phosphate  (cytosol)
   Genes: CP102263_1_436

48. Glycerol:NAD+ oxidoreductase, EC 1.1.1.21
   NAD + Glycerol ⇌ H+ + NADH + D-Glyceraldehyde  (cytosol)
   Genes: CP102263_1_427 or CP102263_1_448

49. D-Glyceraldehyde-3-phosphate:NAD+ oxidoreductase(phosphorylating), EC 1.2.1.12
   Phosphate + NAD + Glyceraldehyde3-phosphate ⇌ H+ + NADH + 1,3-Bisphospho-D-glycerate  (cytosol)
   Genes: CP102263_1_1735

50. ATP:3-phospho-D-glycerate 1-phosphotransferase, EC 2.7.2.3
   ATP + 3-Phosphoglycerate ⇌ ADP + 1,3-Bisphospho-D-glycerate  (cytosol)
   Genes: CP102263_1_1991

51. 3-phospho-D-glycerate 1,2-phosphomutase, EC 5.4.2.11
   H+ + 1,3-Bisphospho-D-glycerate → DPG  (cytosol)
   Genes: CP102263_1_3184

52. 2,3-bisphospho-D-glycerate 2-phosphohydrolase, EC 5.4.2.11
   H2O + DPG → 2 H+ + Phosphate + 3-Phosphoglycerate  (cytosol)
   Genes: CP102263_1_3184

53. 2-Phospho-D-glycerate 2,3-phosphomutase, EC 5.4.2.12
   2-Phospho-D-glycerate ⇌ 3-Phosphoglycerate  (cytosol)
   Genes: CP102263_1_1387 or CP102263_1_3184 or CP102263_1_628

54. butanal:NAD+ oxidoreductase (CoA-acylating), EC 1.2.1.10
   NAD + CoA + Butanal ⇌ H+ + NADH + Butyryl-CoA  (cytosol)

55. ATP:D-mannose 6-phosphotransferase, EC 2.7.1.1, 2.7.1.2
   ATP + D-Mannose → H+ + ADP + D-mannose-6-phosphate  (cytosol)
   Genes: CP102263_1_436

56. D-Ribulose-5-phosphate 3-epimerase, EC 5.1.3.1
   D-Ribulose5-phosphate ⇌ D-Xylulose5-phosphate  (cytosol)
   Genes: CP102263_1_129

57. ATP:beta-D-glucose 6-phosphotransferase, EC 2.7.1.1, 2.7.1.2
   beta-D-Glucose + ATP → H+ + ADP + beta-D-Glucose 6-phosphate  (cytosol)
   Genes: CP102263_1_436

58. ATP:D-glucosamine 6-phosphotransferase, EC 2.7.1.1, 2.7.1.2
   ATP + GLUM → H+ + ADP + D-Glucosamine phosphate  (cytosol)
   Genes: CP102263_1_436

59. Retinol:NAD+ oxidoreductase, EC 1.1.1.1
   NAD + Retinol ⇌ H+ + NADH + Retinal  (cytosol)
   Genes: CP102263_1_448

60. (R)-Mevalonate:NAD+ oxidoreductase, EC 1.1.1.1
   NADH + Mevaldate → NAD + Mevalonic acid  (cytosol)
   Genes: CP102263_1_448

61. Propane-1,3-diol:NAD+ 1-oxidoreductase, EC 1.1.1.1
   H+ + NADH + Propanal ⇌ NAD + Optal  (cytosol)
   Genes: CP102263_1_448

62. Phenylethylalcohol:NAD+ oxidoreductase, EC 1.1.1.1
   NAD + 2-phenylethanol ⇌ H+ + NADH + alpha-Tolualdehyde  (cytosol)
   Genes: CP102263_1_448

63. ATP:D-hexose 6-phosphotransferase, EC 2.7.1.1, 2.7.1.2
   ATP + D-Hexose → ADP + D-Hexose 6-phosphate  (cytosol)
   Genes: CP102263_1_436

64. ATP:D-hexose 6-phosphotransferase, EC 2.7.1.1, 2.7.1.2
   ATP + Sorbitol → H+ + ADP + Sorbitol 6-phosphate  (cytosol)
   Genes: CP102263_1_436

65. 3-Phospho-D-erythronate hydro-lyase, EC 4.2.1.11
   3-Phospho-D-erythronate ⇌ H2O + Phosphoenol-4-deoxy-3-tetrulosonate  (cytosol)
   Genes: CP102263_1_2128 or CP102263_1_3385

66. 4-Hydroxyphenylethanol:NAD+ oxidoreductase, EC 1.1.1.1
   NAD + Tyrosol ⇌ H+ + NADH + 4-Hydroxyphenylacetaldehyde  (cytosol)
   Genes: CP102263_1_448

67. rxn03282, EC 1.1.1.1
   NAD + 5beta-Cholestane-3alpha,7alpha,26-triol ⇌ H+ + NADH + 3alpha,7alpha-Dihydroxy-5beta-cholestan-26-al  (cytosol)
   Genes: CP102263_1_448

68. 3,4-Dihydroxyphenylethyleneglycol:NAD+ oxidoreductase, EC 1.1.1.1
   NAD + 3,4-Dihydroxyphenylethyleneglycol ⇌ H+ + NADH + 3,4-Dihydroxymandelaldehyde  (cytosol)
   Genes: CP102263_1_448

69. 3-Methylbutanol:NAD(P) oxidoreductase, EC 1.1.1.1
   NAD + Isoamyl alcohol ⇌ H+ + NADH + 3-Methylbutanal  (cytosol)
   Genes: CP102263_1_448

70. 1-hydroxymethylnaphthalene:NAD+ oxidoreductase, EC 1.1.1.1
   NAD + 1-Naphthalenemethanol ⇌ H+ + NADH + 1-Naphthaldehyde  (cytosol)
   Genes: CP102263_1_448

71. (2-naphthyl)methanol:NAD+ oxidoreductase, EC 1.1.1.1
   NAD + (2-Naphthyl)methanol ⇌ H+ + NADH + 2-Naphthaldehyde  (cytosol)
   Genes: CP102263_1_448

72. Trichloroethanol:NAD+ oxidoreductase, EC 1.1.1.1
   H+ + NADH + Chloral hydrate → H2O + NAD + Trichloroethanol  (cytosol)
   Genes: CP102263_1_448

73. alcophosphamide:NAD+ oxidoreductase, EC 1.1.1.1
   H+ + NADH + Aldophosphamide ⇌ NAD + Alcophosphamide  (cytosol)
   Genes: CP102263_1_448

74. 2-phenyl-1,3-propanediol monocarbamate:NAD+ oxidoreductase, EC 1.1.1.1
   NAD + 2-Phenyl-1,3-propanediol monocarbamate ⇌ H+ + NADH + 3-Carbamoyl-2-phenylpropionaldehyde  (cytosol)
   Genes: CP102263_1_448

75. 4-hydroxy-5-phenyltetrahydro-1,3-oxazin-2-one:NAD+ oxidoreductase, EC 1.1.1.1
   NAD + 4-Hydroxy-5-phenyltetrahydro-1,3-oxazin-2-one ⇌ H+ + NADH + 5-Phenyl-1,3-oxazinane-2,4-dione  (cytosol)
   Genes: CP102263_1_448

76. trans-3-Chloro-2-propene-1-ol:NAD+ oxidoreductase, EC 1.1.1.1
   NAD + trans-3-Chloro-2-propene-1-ol ⇌ H+ + NADH + 3-Chloroallyl aldehyde  (cytosol)
   Genes: CP102263_1_448

77. cis-3-Chloro-2-propene-1-ol:NAD+ oxidoreductase, EC 1.1.1.1
   NAD + cis-3-Chloro-2-propene-1-ol ⇌ H+ + NADH + cis-3-Chloroallyl aldehyde  (cytosol)
   Genes: CP102263_1_448

78. ATP:D-fructose 6-phosphotransferase, EC 2.7.1.1, 2.7.1.2
   ATP + D-Fructose → H+ + ADP + 6-O-phosphonato-beta-D-fructofuranose  (cytosol)
   Genes: CP102263_1_436

79. ATP:D-mannose 6-phosphotransferase, EC 2.7.1.1, 2.7.1.2
   ATP + ALPHA-D-MANNOSE → H+ + ADP + D-mannose-6-phosphate  (cytosol)
   Genes: CP102263_1_436

80. ATP:D-mannose 6-phosphotransferase, EC 2.7.1.1, 2.7.1.2
   ATP + beta-D-Mannose → H+ + ADP + D-mannose-6-phosphate  (cytosol)
   Genes: CP102263_1_436

81. ATP:alpha-D-glucose 6-phosphotransferase, EC 2.7.1.1, 2.7.1.2
   ATP + ALPHA-D-GLUCOSE → H+ + ADP + 6-O-phosphonato-alpha-D-glucopyranose  (cytosol)
   Genes: CP102263_1_436

82. ATP:D-glucosamine 6-phosphotransferase, EC 2.7.1.1, 2.7.1.2
   ATP + beta-D-Glucosamine → H+ + ADP + D-Glucosamine phosphate  (cytosol)
   Genes: CP102263_1_436

83. ATP:D-fructose 6-phosphotransferase, EC 2.7.1.1, 2.7.1.2
   ATP + FRUCTOSE → H+ + ADP + 6-O-phosphonato-beta-D-fructofuranose  (cytosol)
   Genes: CP102263_1_436

84. Ribulose Phosphate 3 Epimerase, EC 5.1.3.1
   L-ribulose-5-phosphate ⇌ L-Xylulose 5-phosphate  (cytosol)
   Genes: CP102263_1_129